ftINIT_iMiceBrain (BaloniLab/iMiceBrain): Transport, extracellular (part 2 of 12)
Organism: Mus musculus
2013 reactions and 273 genes.

153. Resistance-Nodulation-Cell Division (RND) TCDB:2.A.60.1.2
   Bicarbonate [cytoplasm] + Arachidonate [extracellular] + Reduced Glutathione [cytoplasm] <-> Bicarbonate [extracellular] + Arachidonate [cytoplasm] + Reduced Glutathione [extracellular]
   Genes: Slco2a1

154. Fatty acid transport via diffusion
   Arachidonate [extracellular] <-> Arachidonate [cytoplasm]
   Genes: Slc27a5

155. Fatty acid electroneutral transport
   Sodium [cytoplasm] + Arachidonate [cytoplasm] <-> Sodium [extracellular] + Arachidonate [extracellular]
   Genes: Slc27a5

156. Resistance-Nodulation-Cell Division (RND) TCDB:2.A.60.1.5
   Bicarbonate [cytoplasm] + Arachidonate [extracellular] + Glutathionyl-Leuc4 [cytoplasm] -> Bicarbonate [extracellular] + Arachidonate [cytoplasm] + Glutathionyl-Leuc4 [extracellular]
   Genes: Slco2b1

157. ATP-binding Cassette (ABC) TCDB:3.A.1.211.1
   H2O [cytoplasm] + ATP [cytoplasm] + Arachidonate [cytoplasm] -> ADP [cytoplasm] + H+ [cytoplasm] + Orthophosphate [cytoplasm] + Arachidonate [extracellular]
   Genes: Abca1

158. Resistance-Nodulation-Cell Division (RND) TCDB:2.A.60.1.5
   Bicarbonate [cytoplasm] + Arachidonate [extracellular] + 1-(S-Glutathionyl)-2,4-Dinitrobenzene [cytoplasm] -> Bicarbonate [extracellular] + Arachidonate [cytoplasm] + 1-(S-Glutathionyl)-2,4-Dinitrobenzene [extracellular]
   Genes: Slco2b1

159. Resistance-Nodulation-Cell Division (RND) TCDB:2.A.60.1.2
   Bicarbonate [cytoplasm] + Reduced Glutathione [cytoplasm] + Leukotriene D4 [extracellular] <-> Bicarbonate [extracellular] + Reduced Glutathione [extracellular] + Leukotriene D4 [cytoplasm]
   Genes: Slco2a1

160. Resistance-Nodulation-Cell Division (RND) TCDB:2.A.60.1.2
   Bicarbonate [cytoplasm] + Reduced Glutathione [cytoplasm] + W-Hydroxyl Arachidonic Acid [extracellular] <-> Bicarbonate [extracellular] + Reduced Glutathione [extracellular] + W-Hydroxyl Arachidonic Acid [cytoplasm]
   Genes: Slco2a1

161. Resistance-Nodulation-Cell Division (RND) TCDB:2.A.60.1.2
   Bicarbonate [cytoplasm] + Reduced Glutathione [cytoplasm] + Leukotriene A4 [extracellular] <-> Bicarbonate [extracellular] + Leukotriene A4 [cytoplasm] + Reduced Glutathione [extracellular]
   Genes: Slco2a1

162. Resistance-Nodulation-Cell Division (RND) TCDB:2.A.60.1.2
   Bicarbonate [cytoplasm] + Reduced Glutathione [cytoplasm] + Leukotriene B4 [extracellular] <-> Bicarbonate [extracellular] + Reduced Glutathione [extracellular] + Leukotriene B4 [cytoplasm]
   Genes: Slco2a1

163. Resistance-Nodulation-Cell Division (RND) TCDB:2.A.60.1.2
   Bicarbonate [cytoplasm] + Reduced Glutathione [cytoplasm] + Leukotriene F4 [extracellular] <-> Bicarbonate [extracellular] + Reduced Glutathione [extracellular] + Leukotriene F4 [cytoplasm]
   Genes: Slco2a1

164. Resistance-Nodulation-Cell Division (RND) TCDB:2.A.60.1.2
   Bicarbonate [cytoplasm] + Reduced Glutathione [cytoplasm] + Prostaglandin-A1 [extracellular] <-> Bicarbonate [extracellular] + Reduced Glutathione [extracellular] + Prostaglandin-A1 [cytoplasm]
   Genes: Slco2a1

165. Organic anion transporter 5 Utilized transport
   Prostaglandin-A1 [extracellular] <-> Prostaglandin-A1 [cytoplasm]
   Genes: Slc22a27 or Slc22a19 or Slc22a26 or Slc22a29 or Slc22a30 or Slc22a28

166. Resistance-Nodulation-Cell Division (RND) TCDB:2.A.60.1.2
   Bicarbonate [cytoplasm] + Reduced Glutathione [cytoplasm] + Prostaglandin-A2 [extracellular] <-> Bicarbonate [extracellular] + Reduced Glutathione [extracellular] + Prostaglandin-A2 [cytoplasm]
   Genes: Slco2a1

167. Organic anion transporter 5 Utilized transport
   Prostaglandin-A2 [extracellular] <-> Prostaglandin-A2 [cytoplasm]
   Genes: Slc22a27 or Slc22a19 or Slc22a26 or Slc22a29 or Slc22a30 or Slc22a28

168. Resistance-Nodulation-Cell Division (RND) TCDB:2.A.60.1.2
   Bicarbonate [cytoplasm] + Reduced Glutathione [cytoplasm] + Prostaglandin-B1 [extracellular] <-> Bicarbonate [extracellular] + Reduced Glutathione [extracellular] + Prostaglandin-B1 [cytoplasm]
   Genes: Slco2a1

169. Organic anion transporter 5 Utilized transport
   Prostaglandin-B1 [extracellular] <-> Prostaglandin-B1 [cytoplasm]
   Genes: Slc22a27 or Slc22a19 or Slc22a26 or Slc22a29 or Slc22a30 or Slc22a28

170. Resistance-Nodulation-Cell Division (RND) TCDB:2.A.60.1.2
   Bicarbonate [cytoplasm] + Reduced Glutathione [cytoplasm] + Prostaglandin-B2 [extracellular] <-> Bicarbonate [extracellular] + Reduced Glutathione [extracellular] + Prostaglandin-B2 [cytoplasm]
   Genes: Slco2a1

171. Organic anion transporter 5 Utilized transport
   Prostaglandin-B2 [extracellular] <-> Prostaglandin-B2 [cytoplasm]
   Genes: Slc22a27 or Slc22a19 or Slc22a26 or Slc22a29 or Slc22a30 or Slc22a28

172. Resistance-Nodulation-Cell Division (RND) TCDB:2.A.60.1.2
   Bicarbonate [cytoplasm] + Reduced Glutathione [cytoplasm] + Prostaglandin-C1 [extracellular] <-> Bicarbonate [extracellular] + Reduced Glutathione [extracellular] + Prostaglandin-C1 [cytoplasm]
   Genes: Slco2a1

173. Organic anion transporter 5 Utilized transport
   Prostaglandin-C1 [extracellular] <-> Prostaglandin-C1 [cytoplasm]
   Genes: Slc22a27 or Slc22a19 or Slc22a26 or Slc22a29 or Slc22a30 or Slc22a28

174. Resistance-Nodulation-Cell Division (RND) TCDB:2.A.60.1.2
   Bicarbonate [cytoplasm] + Reduced Glutathione [cytoplasm] + Prostaglandin-C2 [extracellular] <-> Bicarbonate [extracellular] + Reduced Glutathione [extracellular] + Prostaglandin-C2 [cytoplasm]
   Genes: Slco2a1

175. Organic anion transporter 5 Utilized transport
   Prostaglandin-C2 [extracellular] <-> Prostaglandin-C2 [cytoplasm]
   Genes: Slc22a27 or Slc22a19 or Slc22a26 or Slc22a29 or Slc22a30 or Slc22a28

176. Resistance-Nodulation-Cell Division (RND) TCDB:2.A.60.1.2
   Bicarbonate [cytoplasm] + Reduced Glutathione [cytoplasm] + Prostaglandin-D1 [extracellular] <-> Bicarbonate [extracellular] + Reduced Glutathione [extracellular] + Prostaglandin-D1 [cytoplasm]
   Genes: Slco2a1

177. Organic anion transporter 5 Utilized transport
   Prostaglandin-D1 [extracellular] <-> Prostaglandin-D1 [cytoplasm]
   Genes: Slc22a27 or Slc22a19 or Slc22a26 or Slc22a29 or Slc22a30 or Slc22a28

178. Resistance-Nodulation-Cell Division (RND) TCDB:2.A.60.1.2
   Bicarbonate [cytoplasm] + Reduced Glutathione [cytoplasm] + Prostaglandin D2 [extracellular] <-> Bicarbonate [extracellular] + Reduced Glutathione [extracellular] + Prostaglandin D2 [cytoplasm]
   Genes: Slco2a1

179. Resistance-Nodulation-Cell Division (RND) TCDB:2.A.60.1.2
   Bicarbonate [cytoplasm] + Reduced Glutathione [cytoplasm] + Prostaglandin-D3 [extracellular] <-> Bicarbonate [extracellular] + Reduced Glutathione [extracellular] + Prostaglandin-D3 [cytoplasm]
   Genes: Slco2a1

180. Organic anion transporter 5 Utilized transport
   Prostaglandin-D3 [extracellular] <-> Prostaglandin-D3 [cytoplasm]
   Genes: Slc22a27 or Slc22a19 or Slc22a26 or Slc22a29 or Slc22a30 or Slc22a28

181. Resistance-Nodulation-Cell Division (RND) TCDB:2.A.60.1.2
   Bicarbonate [cytoplasm] + Reduced Glutathione [cytoplasm] + Prostaglandin E1 [extracellular] <-> Bicarbonate [extracellular] + Reduced Glutathione [extracellular] + Prostaglandin E1 [cytoplasm]
   Genes: Slco2a1

182. Resistance-Nodulation-Cell Division (RND) TCDB:2.A.60.1.2
   Bicarbonate [cytoplasm] + Reduced Glutathione [cytoplasm] + Prostaglandin-E3 [extracellular] <-> Bicarbonate [extracellular] + Reduced Glutathione [extracellular] + Prostaglandin-E3 [cytoplasm]
   Genes: Slco2a1

183. Organic anion transporter 5 Utilized transport
   Prostaglandin-E3 [extracellular] <-> Prostaglandin-E3 [cytoplasm]
   Genes: Slc22a27 or Slc22a19 or Slc22a26 or Slc22a29 or Slc22a30 or Slc22a28

184. Resistance-Nodulation-Cell Division (RND) TCDB:2.A.60.1.2
   Bicarbonate [cytoplasm] + Reduced Glutathione [cytoplasm] + Prostaglandin-F1Alpha [extracellular] <-> Bicarbonate [extracellular] + Reduced Glutathione [extracellular] + Prostaglandin-F1Alpha [cytoplasm]
   Genes: Slco2a1

185. Organic anion transporter 5 Utilized transport
   Prostaglandin-F1Alpha [extracellular] <-> Prostaglandin-F1Alpha [cytoplasm]
   Genes: Slc22a27 or Slc22a19 or Slc22a26 or Slc22a29 or Slc22a30 or Slc22a28

186. Resistance-Nodulation-Cell Division (RND) TCDB:2.A.60.1.2
   Bicarbonate [cytoplasm] + Reduced Glutathione [cytoplasm] + Prostaglandin F2Alpha [extracellular] <-> Bicarbonate [extracellular] + Prostaglandin F2Alpha [cytoplasm] + Reduced Glutathione [extracellular]
   Genes: Slco2a1

187. Resistance-Nodulation-Cell Division (RND) TCDB:2.A.60.1.2
   Bicarbonate [cytoplasm] + Reduced Glutathione [cytoplasm] + Prostaglandin-F2Beta [extracellular] <-> Bicarbonate [extracellular] + Reduced Glutathione [extracellular] + Prostaglandin-F2Beta [cytoplasm]
   Genes: Slco2a1

188. Organic anion transporter 5 Utilized transport
   Prostaglandin-F2Beta [extracellular] <-> Prostaglandin-F2Beta [cytoplasm]
   Genes: Slc22a27 or Slc22a19 or Slc22a26 or Slc22a29 or Slc22a30 or Slc22a28

189. Resistance-Nodulation-Cell Division (RND) TCDB:2.A.60.1.2
   Bicarbonate [cytoplasm] + Reduced Glutathione [cytoplasm] + Prostaglandin-G2 [extracellular] <-> Bicarbonate [extracellular] + Reduced Glutathione [extracellular] + Prostaglandin-G2 [cytoplasm]
   Genes: Slco2a1

190. Organic anion transporter 5 Utilized transport
   Prostaglandin-G2 [extracellular] <-> Prostaglandin-G2 [cytoplasm]
   Genes: Slc22a27 or Slc22a19 or Slc22a26 or Slc22a29 or Slc22a30 or Slc22a28

191. Resistance-Nodulation-Cell Division (RND) TCDB:2.A.60.1.2
   Bicarbonate [cytoplasm] + Reduced Glutathione [cytoplasm] + Prostaglandin H2 [extracellular] <-> Bicarbonate [extracellular] + Reduced Glutathione [extracellular] + Prostaglandin H2 [cytoplasm]
   Genes: Slco2a1

192. Resistance-Nodulation-Cell Division (RND) TCDB:2.A.60.1.2
   Bicarbonate [cytoplasm] + Reduced Glutathione [cytoplasm] + Prostaglandin I2 [extracellular] <-> Bicarbonate [extracellular] + Reduced Glutathione [extracellular] + Prostaglandin I2 [cytoplasm]
   Genes: Slco2a1

193. Bicarbonate transport (Na/HCO3 cotransport)
   Bicarbonate [extracellular] + Sodium [extracellular] <-> Bicarbonate [cytoplasm] + Sodium [cytoplasm]
   Genes: Slc4a7

194. Resistance-Nodulation-Cell Division (RND) TCDB:2.A.60.1.14
   Bicarbonate [cytoplasm] + Reduced Glutathione [cytoplasm] + Ursodeoxycholate [extracellular] -> Bicarbonate [extracellular] + Reduced Glutathione [extracellular] + Ursodeoxycholate [cytoplasm]
   Genes: Slco1a5

195. Transport of Bile Acid, Ursodeoxycholate, Active Transport
   H2O [cytoplasm] + ATP [cytoplasm] + Ursodeoxycholate [cytoplasm] -> ADP [cytoplasm] + H+ [cytoplasm] + Orthophosphate [cytoplasm] + Ursodeoxycholate [extracellular]
   Genes: Abcc3 or Abcb11 or Abcc2 or Abcc4

196. Resistance-Nodulation-Cell Division (RND) TCDB:2.A.60.1.14
   Bicarbonate [cytoplasm] + Glutathionyl-Leuc4 [cytoplasm] + Ursodeoxycholate [extracellular] -> Bicarbonate [extracellular] + Glutathionyl-Leuc4 [extracellular] + Ursodeoxycholate [cytoplasm]
   Genes: Slco1a5

197. Ursodeoxycholic acid transport via bicarbonate countertransport
   Bicarbonate [cytoplasm] + Ursodeoxycholate [extracellular] <-> Bicarbonate [extracellular] + Ursodeoxycholate [cytoplasm]
   Genes: Slco1b2 or Slco2b1 or Slc51b or Slc51a

198. Bicarbonate transport (Na/HCO3 1:3 cotransport)
   3 Bicarbonate [extracellular] + Sodium [extracellular] <-> 3 Bicarbonate [cytoplasm] + Sodium [cytoplasm]
   Genes: Slc4a5 or Slc4a4

199. Resistance-Nodulation-Cell Division (RND) TCDB:2.A.60.1.14
   Bicarbonate [cytoplasm] + Reduced Glutathione [cytoplasm] + Tauroursodeoxycholate [extracellular] -> Bicarbonate [extracellular] + Reduced Glutathione [extracellular] + Tauroursodeoxycholate [cytoplasm]
   Genes: Slco1a5

200. Folate Transport by OATP
   Bicarbonate [cytoplasm] + Folate [extracellular] <-> Bicarbonate [extracellular] + Folate [cytoplasm]
   Genes: Slco2b1 or Slco1a5

201. Folate Transport via Anion Antiport
   H2O [cytoplasm] + Folate [extracellular] <-> H2O [extracellular] + Folate [cytoplasm]
   Genes: Slc19a1

202. Folate Transport by ABCa11
   H2O [cytoplasm] + ATP [cytoplasm] + Folate [cytoplasm] -> ADP [cytoplasm] + H+ [cytoplasm] + Orthophosphate [cytoplasm] + Folate [extracellular]
   Genes: Abcc1 or Abcc2 or Abcb4 or Abcc4 or Abcc5 or Abcg2

203. Folate transport via proton simport
   H+ [extracellular] + Folate [extracellular] -> H+ [cytoplasm] + Folate [cytoplasm]
   Genes: Slc46a1

204. Folate Transport by Oat1
   2-Oxoglutarate [cytoplasm] + Sodium [extracellular] + Folate [extracellular] <-> Sodium [cytoplasm] + 2-Oxoglutarate [extracellular] + Folate [cytoplasm]
   Genes: Slc22a6

205. AKG transport via sodium symport
   3 Sodium [extracellular] + 2-Oxoglutarate [extracellular] <-> 2-Oxoglutarate [cytoplasm] + 3 Sodium [cytoplasm]
   Genes: Slc13a3

206. Major Facilitator(MFS) TCDB:2.A.1.13.1
   2-Oxoglutarate [cytoplasm] + Pyruvate [extracellular] <-> Pyruvate [cytoplasm] + 2-Oxoglutarate [extracellular]
   Genes: Slc16a1

207. TCDB:2.A.29.2.4 TCDB:2.A.29.16.1
   Sodium [extracellular] + 2-Oxoglutarate [extracellular] -> 2-Oxoglutarate [cytoplasm] + Sodium [cytoplasm]
   Genes: Slc25a19 or Slc25a21

208. Major Facilitator(MFS) TCDB:2.A.1.13.1
   Acetate [cytoplasm] + 2-Oxoglutarate [extracellular] <-> 2-Oxoglutarate [cytoplasm] + Acetate [extracellular]
   Genes: Slc16a1

209. Major Facilitator(MFS) TCDB:2.A.1.13.1
   Acetoacetate [cytoplasm] + Acetate [extracellular] <-> Acetate [cytoplasm] + Acetoacetate [extracellular]
   Genes: Slc16a1

210. Major Facilitator(MFS) TCDB:2.A.1.13.1
   2-Hydroxybutyrate [cytoplasm] + Acetate [extracellular] <-> 2-Hydroxybutyrate [extracellular] + Acetate [cytoplasm]
   Genes: Slc16a1

211. 2 hydroxybutyrate cotransport with proton
   2-Hydroxybutyrate [extracellular] + H+ [extracellular] <-> H+ [cytoplasm] + 2-Hydroxybutyrate [cytoplasm]
   Genes: Slc16a3 or Slc16a7 or Slc16a1

212. Major Facilitator(MFS) TCDB:2.A.1.13.1
   2-Hydroxybutyrate [extracellular] + Acetoacetate [cytoplasm] <-> 2-Hydroxybutyrate [cytoplasm] + Acetoacetate [extracellular]
   Genes: Slc16a1

213. Major Facilitator(MFS) TCDB:2.A.1.13.1
   2-Hydroxybutyrate [cytoplasm] + Pyruvate [extracellular] <-> Pyruvate [cytoplasm] + 2-Hydroxybutyrate [extracellular]
   Genes: Slc16a1

214. Major Facilitator(MFS) TCDB:2.A.1.13.1
   2-Hydroxybutyrate [cytoplasm] + Formate [extracellular] <-> 2-Hydroxybutyrate [extracellular] + Formate [cytoplasm]
   Genes: Slc16a1

215. Major Facilitator(MFS) TCDB:2.A.1.13.1
   2-Hydroxybutyrate [cytoplasm] + Propionate [extracellular] <-> 2-Hydroxybutyrate [extracellular] + Propionate [cytoplasm]
   Genes: Slc16a1

216. Major Facilitator(MFS) TCDB:2.A.1.13.1
   2-Hydroxybutyrate [cytoplasm] + (S)-Lactate [extracellular] <-> 2-Hydroxybutyrate [extracellular] + (S)-Lactate [cytoplasm]
   Genes: Slc16a1

217. Major Facilitator(MFS) TCDB:2.A.1.13.1
   2-Hydroxybutyrate [cytoplasm] + Butyrate [extracellular] <-> 2-Hydroxybutyrate [extracellular] + Butyrate [cytoplasm]
   Genes: Slc16a1

218. Major Facilitator(MFS) TCDB:2.A.1.13.1
   2-Hydroxybutyrate [cytoplasm] + All-Trans-Retinoate [extracellular] <-> 2-Hydroxybutyrate [extracellular] + All-Trans-Retinoate [cytoplasm]
   Genes: Slc16a1

219. Major Facilitator(MFS) TCDB:2.A.1.13.1
   2-Hydroxybutyrate [cytoplasm] + 2-Oxoglutarate [extracellular] <-> 2-Oxoglutarate [cytoplasm] + 2-Hydroxybutyrate [extracellular]
   Genes: Slc16a1

220. Major Facilitator(MFS) TCDB:2.A.1.13.1
   2-Hydroxybutyrate [cytoplasm] + (R)-3-Hydroxybutyrate [extracellular] <-> 2-Hydroxybutyrate [extracellular] + (R)-3-Hydroxybutyrate [cytoplasm]
   Genes: Slc16a1

221. Major Facilitator(MFS) TCDB:2.A.1.13.1
   (R)-3-Hydroxybutyrate [cytoplasm] + Pyruvate [extracellular] <-> Pyruvate [cytoplasm] + (R)-3-Hydroxybutyrate [extracellular]
   Genes: Slc16a1

222. Major Facilitator(MFS) TCDB:2.A.1.13.1
   2-Oxoglutarate [extracellular] + (R)-3-Hydroxybutyrate [cytoplasm] <-> 2-Oxoglutarate [cytoplasm] + (R)-3-Hydroxybutyrate [extracellular]
   Genes: Slc16a1

223. Major Facilitator(MFS) TCDB:2.A.1.13.1
   2-Oxoglutarate [extracellular] + Formate [cytoplasm] <-> 2-Oxoglutarate [cytoplasm] + Formate [extracellular]
   Genes: Slc16a1

224. Major Facilitator(MFS) TCDB:2.A.1.13.1
   Propionate [cytoplasm] + 2-Oxoglutarate [extracellular] <-> 2-Oxoglutarate [cytoplasm] + Propionate [extracellular]
   Genes: Slc16a1

225. Major Facilitator(MFS) TCDB:2.A.1.13.1
   Acetoacetate [cytoplasm] + 2-Oxoglutarate [extracellular] <-> 2-Oxoglutarate [cytoplasm] + Acetoacetate [extracellular]
   Genes: Slc16a1

226. Major Facilitator(MFS) TCDB:2.A.1.13.1
   Acetoacetate [cytoplasm] + Pyruvate [extracellular] <-> Pyruvate [cytoplasm] + Acetoacetate [extracellular]
   Genes: Slc16a1

227. Major Facilitator(MFS) TCDB:2.A.1.13.1
   Acetoacetate [cytoplasm] + Formate [extracellular] <-> Formate [cytoplasm] + Acetoacetate [extracellular]
   Genes: Slc16a1

228. Major Facilitator(MFS) TCDB:2.A.1.13.1
   Acetoacetate [cytoplasm] + Propionate [extracellular] <-> Propionate [cytoplasm] + Acetoacetate [extracellular]
   Genes: Slc16a1

229. Major Facilitator(MFS) TCDB:2.A.1.13.1
   Acetoacetate [cytoplasm] + (S)-Lactate [extracellular] <-> (S)-Lactate [cytoplasm] + Acetoacetate [extracellular]
   Genes: Slc16a1

230. Major Facilitator(MFS) TCDB:2.A.1.13.1
   Acetoacetate [cytoplasm] + All-Trans-Retinoate [extracellular] <-> All-Trans-Retinoate [cytoplasm] + Acetoacetate [extracellular]
   Genes: Slc16a1

231. Major Facilitator(MFS) TCDB:2.A.1.13.1
   Butyrate [cytoplasm] + Acetoacetate [extracellular] <-> Acetoacetate [cytoplasm] + Butyrate [extracellular]
   Genes: Slc16a1

232. Major Facilitator(MFS) TCDB:2.A.1.13.1
   (R)-3-Hydroxybutyrate [cytoplasm] + Acetoacetate [extracellular] <-> Acetoacetate [cytoplasm] + (R)-3-Hydroxybutyrate [extracellular]
   Genes: Slc16a1

233. Acetoacetate transport via proton symport
   H+ [extracellular] + Acetoacetate [extracellular] <-> H+ [cytoplasm] + Acetoacetate [cytoplasm]
   Genes: Slc16a1 or Slc16a7

234. Major Facilitator(MFS) TCDB:2.A.1.13.1
   Acetate [extracellular] + (R)-3-Hydroxybutyrate [cytoplasm] <-> Acetate [cytoplasm] + (R)-3-Hydroxybutyrate [extracellular]
   Genes: Slc16a1

235. Major Facilitator(MFS) TCDB:2.A.1.13.1
   Acetate [cytoplasm] + Pyruvate [extracellular] <-> Pyruvate [cytoplasm] + Acetate [extracellular]
   Genes: Slc16a1

236. Major Facilitator(MFS) TCDB:2.A.1.13.1
   Acetate [extracellular] + Formate [cytoplasm] <-> Acetate [cytoplasm] + Formate [extracellular]
   Genes: Slc16a1

237. Major Facilitator(MFS) TCDB:2.A.1.13.1
   Acetate [extracellular] + Propionate [cytoplasm] <-> Acetate [cytoplasm] + Propionate [extracellular]
   Genes: Slc16a1

238. Major Facilitator(MFS) TCDB:2.A.1.13.1
   Acetate [extracellular] + (S)-Lactate [cytoplasm] <-> Acetate [cytoplasm] + (S)-Lactate [extracellular]
   Genes: Slc16a1

239. Major Facilitator(MFS) TCDB:2.A.1.13.1
   Acetate [extracellular] + Butyrate [cytoplasm] <-> Acetate [cytoplasm] + Butyrate [extracellular]
   Genes: Slc16a1

240. Major Facilitator(MFS) TCDB:2.A.1.13.1
   Acetate [extracellular] + All-Trans-Retinoate [cytoplasm] <-> Acetate [cytoplasm] + All-Trans-Retinoate [extracellular]
   Genes: Slc16a1

241. Major Facilitator(MFS) TCDB:2.A.1.13.1
   All-Trans-Retinoate [cytoplasm] + Pyruvate [extracellular] <-> Pyruvate [cytoplasm] + All-Trans-Retinoate [extracellular]
   Genes: Slc16a1

242. Major Facilitator (Mfs) Tcdb:2.A.1.13.1
   Formate [cytoplasm] + Pyruvate [extracellular] <-> Pyruvate [cytoplasm] + Formate [extracellular]
   Genes: Slc16a1

243. Major Facilitator(MFS) TCDB:2.A.1.13.1
   Propionate [cytoplasm] + Formate [extracellular] <-> Formate [cytoplasm] + Propionate [extracellular]
   Genes: Slc16a1

244. Major Facilitator(MFS) TCDB:2.A.1.13.1
   Formate [extracellular] + (S)-Lactate [cytoplasm] <-> Formate [cytoplasm] + (S)-Lactate [extracellular]
   Genes: Slc16a1

245. Major Facilitator(MFS) TCDB:2.A.1.13.1
   Butyrate [cytoplasm] + Formate [extracellular] <-> Formate [cytoplasm] + Butyrate [extracellular]
   Genes: Slc16a1

246. Major Facilitator(MFS) TCDB:2.A.1.13.1
   Butyrate [cytoplasm] + Pyruvate [extracellular] <-> Pyruvate [cytoplasm] + Butyrate [extracellular]
   Genes: Slc16a1

247. Major Facilitator(MFS) TCDB:2.A.1.13.1
   2-Oxoglutarate [extracellular] + Butyrate [cytoplasm] <-> 2-Oxoglutarate [cytoplasm] + Butyrate [extracellular]
   Genes: Slc16a1

248. Major Facilitator(MFS) TCDB:2.A.1.13.1
   2-Oxoglutarate [extracellular] + (S)-Lactate [cytoplasm] <-> 2-Oxoglutarate [cytoplasm] + (S)-Lactate [extracellular]
   Genes: Slc16a1

249. Major Facilitator(MFS) TCDB:2.A.1.13.1
   2-Oxoglutarate [extracellular] + All-Trans-Retinoate [cytoplasm] <-> 2-Oxoglutarate [cytoplasm] + All-Trans-Retinoate [extracellular]
   Genes: Slc16a1

250. Transport of Kynurenic Acid
   2-Oxoglutarate [cytoplasm] + Kynurenic Acid [extracellular] <-> 2-Oxoglutarate [extracellular] + Kynurenic Acid [cytoplasm]
   Genes: Slc22a6 or Slc22a8

251. Transport of 2-Oxoadipate by Alpha-Ketoglutarate Antiport
   2-Oxoadipate [cytoplasm] + 2-Oxoglutarate [extracellular] <-> 2-Oxoglutarate [cytoplasm] + 2-Oxoadipate [extracellular]

252. Transport of Homovanillate by Oat3
   Homovanillate [cytoplasm] + 2-Oxoglutarate [extracellular] <-> 2-Oxoglutarate [cytoplasm] + Homovanillate [extracellular]
   Genes: Slc22a8

253. Transport of 3-Hydroxy-Glutarate, Extracellular, Antiport
   2-Oxoglutarate [extracellular] + 3-Hydroxy-Glutarate [cytoplasm] <-> 2-Oxoglutarate [cytoplasm] + 3-Hydroxy-Glutarate [extracellular]
   Genes: Slc22a8

254. Transport of 2-Hydroxy-Glutarate, Extracellular, Antiport
   2-Oxoglutarate [extracellular] + 2-Hydroxy-Glutarate [cytoplasm] <-> 2-Oxoglutarate [cytoplasm] + 2-Hydroxy-Glutarate [extracellular]
   Genes: Slc22a8

255. Transport of Glutarate, Extracellular, Antiport
   2-Oxoglutarate [extracellular] + Glutarate [cytoplasm] <-> 2-Oxoglutarate [cytoplasm] + Glutarate [extracellular]
   Genes: Slc22a8

256. Transport by Oat1/Oat3 into Extracellular Space
   2-Oxoglutarate [cytoplasm] + 5-Hydroxytryptophol [extracellular] <-> 2-Oxoglutarate [extracellular] + 5-Hydroxytryptophol [cytoplasm]
   Genes: Slc22a6 or Slc22a8

257. HMR 9623
   2-Oxoglutarate [cytoplasm] + 3Beta-Hydroxyandrost-5-En-17-One 3-Sulfate [extracellular] -> 2-Oxoglutarate [extracellular] + 3Beta-Hydroxyandrost-5-En-17-One 3-Sulfate [cytoplasm]
   Genes: Slc22a7

258. HMR 9624
   2-Oxoglutarate [cytoplasm] + Estrone 3-Sulfate [extracellular] -> 2-Oxoglutarate [extracellular] + Estrone 3-Sulfate [cytoplasm]
   Genes: Slc22a7

259. Major Facilitator(MFS) TCDB:2.A.1.13.1
   Formate [extracellular] + All-Trans-Retinoate [cytoplasm] <-> Formate [cytoplasm] + All-Trans-Retinoate [extracellular]
   Genes: Slc16a1

260. Major Facilitator(MFS) TCDB:2.A.1.13.1
   (R)-3-Hydroxybutyrate [cytoplasm] + Formate [extracellular] <-> (R)-3-Hydroxybutyrate [extracellular] + Formate [cytoplasm]
   Genes: Slc16a1

261. Major Facilitator(MFS) TCDB:2.A.1.13.1
   (R)-3-Hydroxybutyrate [cytoplasm] + Propionate [extracellular] <-> Propionate [cytoplasm] + (R)-3-Hydroxybutyrate [extracellular]
   Genes: Slc16a1

262. Major Facilitator(MFS) TCDB:2.A.1.13.1
   (R)-3-Hydroxybutyrate [cytoplasm] + (S)-Lactate [extracellular] <-> (R)-3-Hydroxybutyrate [extracellular] + (S)-Lactate [cytoplasm]
   Genes: Slc16a1

263. Major Facilitator(MFS) TCDB:2.A.1.13.1
   (R)-3-Hydroxybutyrate [cytoplasm] + Butyrate [extracellular] <-> (R)-3-Hydroxybutyrate [extracellular] + Butyrate [cytoplasm]
   Genes: Slc16a1

264. Major Facilitator(MFS) TCDB:2.A.1.13.1
   (R)-3-Hydroxybutyrate [cytoplasm] + All-Trans-Retinoate [extracellular] <-> (R)-3-Hydroxybutyrate [extracellular] + All-Trans-Retinoate [cytoplasm]
   Genes: Slc16a1

265. Major Facilitator(MFS) TCDB:2.A.1.13.1
   All-Trans-Retinoate [cytoplasm] + Propionate [extracellular] <-> Propionate [cytoplasm] + All-Trans-Retinoate [extracellular]
   Genes: Slc16a1

266. Major Facilitator(MFS) TCDB:2.A.1.13.1
   Propionate [cytoplasm] + Pyruvate [extracellular] <-> Pyruvate [cytoplasm] + Propionate [extracellular]
   Genes: Slc16a1

267. Major Facilitator(MFS) TCDB:2.A.1.13.1
   (S)-Lactate [cytoplasm] + Propionate [extracellular] <-> Propionate [cytoplasm] + (S)-Lactate [extracellular]
   Genes: Slc16a1

268. Major Facilitator(MFS) TCDB:2.A.1.13.1
   (S)-Lactate [cytoplasm] + Pyruvate [extracellular] <-> Pyruvate [cytoplasm] + (S)-Lactate [extracellular]
   Genes: Slc16a1

269. Major Facilitator(MFS) TCDB:2.A.1.13.1
   Butyrate [cytoplasm] + (S)-Lactate [extracellular] <-> (S)-Lactate [cytoplasm] + Butyrate [extracellular]
   Genes: Slc16a1

270. Major Facilitator(MFS) TCDB:2.A.1.13.1
   Butyrate [cytoplasm] + Propionate [extracellular] <-> Propionate [cytoplasm] + Butyrate [extracellular]
   Genes: Slc16a1

271. Major Facilitator(MFS) TCDB:2.A.1.13.1
   All-Trans-Retinoate [cytoplasm] + Butyrate [extracellular] <-> Butyrate [cytoplasm] + All-Trans-Retinoate [extracellular]
   Genes: Slc16a1

272. Butyrate Transport by Smct1
   Sodium [extracellular] + Butyrate [extracellular] <-> Sodium [cytoplasm] + Butyrate [cytoplasm]
   Genes: Slc5a8

273. Butyrate transport via proton symport, reversible
   H+ [extracellular] + Butyrate [extracellular] <-> H+ [cytoplasm] + Butyrate [cytoplasm]
   Genes: Slc16a1

274. Butyrate transport (diffusion)
   Butyrate [extracellular] <-> Butyrate [cytoplasm]
   Genes: Slc27a6 or Fabp3 or Slc27a1 or Cd36 or Slc27a3 or Fabp2 or Fabp1 or Fabp7 or Fabp5 or Slc27a4 or Fabp6 or Fabp4 or Fabp12 or Fabp9

275. Major Facilitator(MFS) TCDB:2.A.1.13.1
   All-Trans-Retinoate [cytoplasm] + (S)-Lactate [extracellular] <-> All-Trans-Retinoate [extracellular] + (S)-Lactate [cytoplasm]
   Genes: Slc16a1

276. L-lactate reversible transport via sodium symport
   Sodium [extracellular] + (S)-Lactate [extracellular] <-> Sodium [cytoplasm] + (S)-Lactate [cytoplasm]
   Genes: Slc5a8

277. L lactate reversible transport via proton symport
   H+ [extracellular] + (S)-Lactate [extracellular] <-> H+ [cytoplasm] + (S)-Lactate [cytoplasm]
   Genes: Slc16a7 or Slc16a8 or Slc16a1 or Slc16a3 or Bsg

278. HMR 9622
   Urate [extracellular] + (S)-Lactate [cytoplasm] -> Urate [cytoplasm] + (S)-Lactate [extracellular]
   Genes: Slc22a12

279. ATP-binding Cassette (ABC) TCDB:3.A.1.208.7
   H2O [cytoplasm] + ATP [cytoplasm] + Urate [cytoplasm] -> ADP [cytoplasm] + H+ [cytoplasm] + Orthophosphate [cytoplasm] + Urate [extracellular]
   Genes: Abcc4

280. Propionate Transport by Smct1
   Sodium [extracellular] + Propionate [extracellular] <-> Sodium [cytoplasm] + Propionate [cytoplasm]
   Genes: Slc5a8

281. Pyruvate Transport by Smct1
   Sodium [extracellular] + Pyruvate [extracellular] <-> Pyruvate [cytoplasm] + Sodium [cytoplasm]
   Genes: Slc5a8

282. Pyruvate transport in via proton symport
   H+ [extracellular] + Pyruvate [extracellular] <-> H+ [cytoplasm] + Pyruvate [cytoplasm]
   Genes: Slc16a3 or Slc16a7 or Slc16a1

283. Chloride transport via formate countertransport (2:1)
   2 Chloride [extracellular] + Formate [cytoplasm] -> 2 Chloride [cytoplasm] + Formate [extracellular]
   Genes: Slc26a6

284. Folate Transport by Oats
   Folate [extracellular] + Sulfate [cytoplasm] <-> Folate [cytoplasm] + Sulfate [extracellular]
   Genes: Slc22a7 or Slc22a8

285. Sulfate transport via oxalate countertransport (2:1)
   Oxalate [cytoplasm] + 2 Sulfate [extracellular] -> Oxalate [extracellular] + 2 Sulfate [cytoplasm]
   Genes: Slc26a6

286. Sulfate transport via sodium symport
   2 Sodium [extracellular] + Sulfate [extracellular] <-> 2 Sodium [cytoplasm] + Sulfate [cytoplasm]
   Genes: Slc13a4

287. Transport of 5-Hydroxyindoleacetate
   Sulfate [cytoplasm] + 5-Hydroxyindoleacetate [extracellular] <-> 5-Hydroxyindoleacetate [cytoplasm] + Sulfate [extracellular]
   Genes: Slc4a1

288. Zinc (Zn2+)-Iron (Fe2+) Permease (Zip), Tcdb:2.A.53.2.2
   Bicarbonate [cytoplasm] + Sulfate [extracellular] -> Bicarbonate [extracellular] + Sulfate [cytoplasm]
   Genes: Slc26a1

289. 12-Dehydrocholic acid transport via bicarbonate countertransport
   Bicarbonate [cytoplasm] + 12-Dehydrocholic acid; 12-Oxodeoxycholic acid; 12oxo-3alpha,7alpha-Dihydroxy-5beta-cholan-24-oic acid [extracellular] <-> Bicarbonate [extracellular] + 12-Dehydrocholic acid; 12-Oxodeoxycholic acid; 12oxo-3alpha,7alpha-Dihydroxy-5beta-cholan-24-oic acid [cytoplasm]
   Genes: Slco1b2 or Slco2b1 or Slc51b or Slc51a

290. 12-Dehydrocholic acid ABC bile acid transporter
   H2O [cytoplasm] + ATP [cytoplasm] + 12-Dehydrocholic acid; 12-Oxodeoxycholic acid; 12oxo-3alpha,7alpha-Dihydroxy-5beta-cholan-24-oic acid [cytoplasm] -> ADP [cytoplasm] + H+ [cytoplasm] + Orthophosphate [cytoplasm] + 12-Dehydrocholic acid; 12-Oxodeoxycholic acid; 12oxo-3alpha,7alpha-Dihydroxy-5beta-cholan-24-oic acid [extracellular]
   Genes: Abcc3 or Abcb11 or Abcc2 or Abcc4

291. 12-Dehydrocholic acid transport via sodium cotransport
   2 Sodium [extracellular] + 12-Dehydrocholic acid; 12-Oxodeoxycholic acid; 12oxo-3alpha,7alpha-Dihydroxy-5beta-cholan-24-oic acid [extracellular] -> 2 Sodium [cytoplasm] + 12-Dehydrocholic acid; 12-Oxodeoxycholic acid; 12oxo-3alpha,7alpha-Dihydroxy-5beta-cholan-24-oic acid [cytoplasm]
   Genes: Slc10a1 or Slc10a2

292. 3-Dehydrochenodeoxycholic acid transport via bicarbonate countertransport
   Bicarbonate [cytoplasm] + 3-Dehydrochenodeoxychollyc acid; 7oxo-3alpha-hydroxy-5beta-cholan-24-oic acid [extracellular] <-> Bicarbonate [extracellular] + 3-Dehydrochenodeoxychollyc acid; 7oxo-3alpha-hydroxy-5beta-cholan-24-oic acid [cytoplasm]
   Genes: Slco1b2 or Slco2b1 or Slc51b or Slc51a

293. 3-Dehydrochenodeoxycholic acid ABC bile acid transporter
   H2O [cytoplasm] + ATP [cytoplasm] + 3-Dehydrochenodeoxychollyc acid; 7oxo-3alpha-hydroxy-5beta-cholan-24-oic acid [cytoplasm] -> ADP [cytoplasm] + H+ [cytoplasm] + Orthophosphate [cytoplasm] + 3-Dehydrochenodeoxychollyc acid; 7oxo-3alpha-hydroxy-5beta-cholan-24-oic acid [extracellular]
   Genes: Abcc3 or Abcb11 or Abcc2 or Abcc4

294. 3-Dehydrochenodeoxycholic acid transport via sodium cotransport
   2 Sodium [extracellular] + 3-Dehydrochenodeoxychollyc acid; 7oxo-3alpha-hydroxy-5beta-cholan-24-oic acid [extracellular] -> 2 Sodium [cytoplasm] + 3-Dehydrochenodeoxychollyc acid; 7oxo-3alpha-hydroxy-5beta-cholan-24-oic acid [cytoplasm]
   Genes: Slc10a1 or Slc10a2

295. 3-Dehydrocholic acid  transport via bicarbonate countertransport
   Bicarbonate [cytoplasm] + 3-Dehydrocholic acid; 3oxo-7alpha,12alpha-Dihydroxy-5beta-cholan-24-oic acid [extracellular] <-> Bicarbonate [extracellular] + 3-Dehydrocholic acid; 3oxo-7alpha,12alpha-Dihydroxy-5beta-cholan-24-oic acid [cytoplasm]
   Genes: Slco1b2 or Slco2b1 or Slc51b or Slc51a

296. 3-Dehydrocholic acid  ABC bile acid transporter
   H2O [cytoplasm] + ATP [cytoplasm] + 3-Dehydrocholic acid; 3oxo-7alpha,12alpha-Dihydroxy-5beta-cholan-24-oic acid [cytoplasm] -> ADP [cytoplasm] + H+ [cytoplasm] + Orthophosphate [cytoplasm] + 3-Dehydrocholic acid; 3oxo-7alpha,12alpha-Dihydroxy-5beta-cholan-24-oic acid [extracellular]
   Genes: Abcc3 or Abcb11 or Abcc2 or Abcc4

297. 3-Dehydrocholic acid  transport via sodium cotransport
   2 Sodium [extracellular] + 3-Dehydrocholic acid; 3oxo-7alpha,12alpha-Dihydroxy-5beta-cholan-24-oic acid [extracellular] -> 2 Sodium [cytoplasm] + 3-Dehydrocholic acid; 3oxo-7alpha,12alpha-Dihydroxy-5beta-cholan-24-oic acid [cytoplasm]
   Genes: Slc10a1 or Slc10a2

298. 3-dehydro-deoxycholic acid transport via bicarbonate countertransport
   Bicarbonate [cytoplasm] + 3-dehydro-Deoxycholate [extracellular] <-> Bicarbonate [extracellular] + 3-dehydro-Deoxycholate [cytoplasm]
   Genes: Slco1b2 or Slco2b1 or Slc51b or Slc51a

299. 3-dehydro-deoxycholic acid ABC bile acid transporter
   H2O [cytoplasm] + ATP [cytoplasm] + 3-dehydro-Deoxycholate [cytoplasm] -> ADP [cytoplasm] + H+ [cytoplasm] + Orthophosphate [cytoplasm] + 3-dehydro-Deoxycholate [extracellular]
   Genes: Abcc3 or Abcb11 or Abcc2

300. 3-dehydro-deoxycholic acid transport via sodium cotransport
   2 Sodium [extracellular] + 3-dehydro-Deoxycholate [extracellular] -> 2 Sodium [cytoplasm] + 3-dehydro-Deoxycholate [cytoplasm]
   Genes: Slc10a1 or Slc10a2

301. 3-dehydro-lithocholic acid transport via bicarbonate countertransport
   Bicarbonate [cytoplasm] + 3-dehydro-Lithocholate [extracellular] <-> Bicarbonate [extracellular] + 3-dehydro-Lithocholate [cytoplasm]
   Genes: Slco1b2 or Slco2b1 or Slc51b or Slc51a

302. 3-dehydro-lithocholic acid ABC bile acid transporter
   H2O [cytoplasm] + ATP [cytoplasm] + 3-dehydro-Lithocholate [cytoplasm] -> ADP [cytoplasm] + H+ [cytoplasm] + Orthophosphate [cytoplasm] + 3-dehydro-Lithocholate [extracellular]
   Genes: Abcc3 or Abcb11 or Abcc2

303. 3-dehydro-lithocholic acid transport via sodium cotransport
   2 Sodium [extracellular] + 3-dehydro-Lithocholate [extracellular] -> 2 Sodium [cytoplasm] + 3-dehydro-Lithocholate [cytoplasm]
   Genes: Slc10a1 or Slc10a2

304. 7-Dehydrochenodeoxycholic acid transport via bicarbonate countertransport
   Bicarbonate [cytoplasm] + 7-Dehydrochenodeoxycholic acid; 7oxo-3alpha-hydroxy-5beta-cholan-24-oic acid [extracellular] <-> Bicarbonate [extracellular] + 7-Dehydrochenodeoxycholic acid; 7oxo-3alpha-hydroxy-5beta-cholan-24-oic acid [cytoplasm]
   Genes: Slco1b2 or Slco2b1 or Slc51b or Slc51a

305. 7-Dehydrochenodeoxycholic acid ABC bile acid transporter
   H2O [cytoplasm] + ATP [cytoplasm] + 7-Dehydrochenodeoxycholic acid; 7oxo-3alpha-hydroxy-5beta-cholan-24-oic acid [cytoplasm] -> ADP [cytoplasm] + H+ [cytoplasm] + Orthophosphate [cytoplasm] + 7-Dehydrochenodeoxycholic acid; 7oxo-3alpha-hydroxy-5beta-cholan-24-oic acid [extracellular]
   Genes: Abcc3 or Abcb11 or Abcc2 or Abcc4

306. 7-Dehydrochenodeoxycholic acid transport via sodium cotransport
   2 Sodium [extracellular] + 7-Dehydrochenodeoxycholic acid; 7oxo-3alpha-hydroxy-5beta-cholan-24-oic acid [extracellular] -> 2 Sodium [cytoplasm] + 7-Dehydrochenodeoxycholic acid; 7oxo-3alpha-hydroxy-5beta-cholan-24-oic acid [cytoplasm]
   Genes: Slc10a1 or Slc10a2

307. 7-Dehydrocholic acid transport via bicarbonate countertransport
   Bicarbonate [cytoplasm] + 7-Dehydrocholic acid; 7-Oxodeoxycholic acid; 7oxo-3alpha,12alpha-Dihydroxy-5beta-cholan-24-oic acid [extracellular] <-> Bicarbonate [extracellular] + 7-Dehydrocholic acid; 7-Oxodeoxycholic acid; 7oxo-3alpha,12alpha-Dihydroxy-5beta-cholan-24-oic acid [cytoplasm]
   Genes: Slco1b2 or Slco2b1 or Slc51b or Slc51a

308. 7-Dehydrocholic acid ABC bile acid transporter
   H2O [cytoplasm] + ATP [cytoplasm] + 7-Dehydrocholic acid; 7-Oxodeoxycholic acid; 7oxo-3alpha,12alpha-Dihydroxy-5beta-cholan-24-oic acid [cytoplasm] -> ADP [cytoplasm] + H+ [cytoplasm] + Orthophosphate [cytoplasm] + 7-Dehydrocholic acid; 7-Oxodeoxycholic acid; 7oxo-3alpha,12alpha-Dihydroxy-5beta-cholan-24-oic acid [extracellular]
   Genes: Abcc3 or Abcb11 or Abcc2 or Abcc4

309. 7-Dehydrocholic acid transport via sodium cotransport
   2 Sodium [extracellular] + 7-Dehydrocholic acid; 7-Oxodeoxycholic acid; 7oxo-3alpha,12alpha-Dihydroxy-5beta-cholan-24-oic acid [extracellular] -> 2 Sodium [cytoplasm] + 7-Dehydrocholic acid; 7-Oxodeoxycholic acid; 7oxo-3alpha,12alpha-Dihydroxy-5beta-cholan-24-oic acid [cytoplasm]
   Genes: Slc10a1 or Slc10a2

310. Cholic acid 3-sulfate transport via bicarbonate countertransport
   Bicarbonate [cytoplasm] + Cholic acid 3-sulfate [extracellular] <-> Bicarbonate [extracellular] + Cholic acid 3-sulfate [cytoplasm]
   Genes: Slco1b2 or Slco2b1

311. Cholic acid 3-sulfate ABC bile acid transporter
   H2O [cytoplasm] + ATP [cytoplasm] + Cholic acid 3-sulfate [cytoplasm] -> ADP [cytoplasm] + H+ [cytoplasm] + Orthophosphate [cytoplasm] + Cholic acid 3-sulfate [extracellular]
   Genes: Abcc3 or Abcc4 or Abcc2 or Abcg2

312. Coprostanol transport via bicarbonate countertransport
   Bicarbonate [cytoplasm] + Coprostanol [extracellular] <-> Bicarbonate [extracellular] + Coprostanol [cytoplasm]
   Genes: Slco1b2 or Slco2b1 or Slc51b or Slc51a